AGORA2 Salmonella enterica subsp enterica serovar Agona str 62 H 72: Starch and sucrose metabolism
Organism: Salmonella enterica subsp enterica serovar Agona str 62 H 72
24 reactions and 27 genes.

1. Amylomaltase (maltotriose), EC 2.4.1.25
   Maltose + maltotriose -> D-glucose + Maltotetraose  (cytosol)
   Genes: SA62_RS11155

2. beta-glucosidase (methyl-alpha-D-glucoside), EC 3.2.1.21
   H2O + alpha-Methyl-D-glucoside <-> D-glucose + methanol  (cytosol)
   Genes: WP_000871527.1 or SA62_RS25390

3. beta-glucosidase, EC 3.2.1.21
   H2O + beta-Methylglucoside <-> D-glucose + methanol  (cytosol)
   Genes: WP_000871527.1 or SA62_RS25390

4. Sucrose:sucrose 1F-beta-D-fructosyltransferase
   2 Sucrose <-> 1F-beta-D-Fructosylsucrose + D-glucose  (cytosol)
   Genes: WP_000191407.1 or SA62_RS18315

5. Amylomaltase (maltotetraose), EC 2.4.1.25
   Maltose + Maltotetraose -> D-glucose + maltopentaose  (cytosol)
   Genes: SA62_RS11155

6. Amylomaltase (maltopentaose), EC 2.4.1.25
   Maltose + maltopentaose -> D-glucose + Maltohexaose  (cytosol)
   Genes: SA62_RS11155

7. Amylomaltase (maltohexaose), EC 2.4.1.25
   Maltose + Maltohexaose -> D-glucose + maltoheptaose  (cytosol)
   Genes: SA62_RS11155

8. Maltodextrin phosphorylase (maltoheptaose), EC 2.4.1.1
   maltoheptaose + phosphate <-> D-Glucose 1-phosphate + Maltohexaose  (cytosol)
   Genes: SA62_RS11160 or WP_000082241.1

9. 3 phospho D glyceroyl phosphate alpha D glucose 1 phosphate 6 phosphotransferase
   3-Phospho-D-glyceroyl phosphate + D-Glucose 1-phosphate <-> 3-Phospho-D-glycerate + Alpha-D-Glucose 1,6-bisphosphate  (cytosol)
   Genes: SA62_RS23125

10. Glucose-1-phosphate cytidylyltransferase (EC 2.7.7.33)
   CTP + D-Glucose 1-phosphate + H+ <-> CDPglucose + Diphosphate  (cytosol)
   Genes: SA62_RS19925 or WP_000648785.1

11. Maltodextrin phosphorylase (maltopentaose), EC 2.4.1.1
   maltopentaose + phosphate <-> D-Glucose 1-phosphate + Maltotetraose  (cytosol)
   Genes: SA62_RS11160 or WP_000082241.1

12. Maltodextrin phosphorylase (maltohexaose), EC 2.4.1.1
   Maltohexaose + phosphate <-> D-Glucose 1-phosphate + maltopentaose  (cytosol)
   Genes: WP_000082241.1 or SA62_RS11160

13. 1,4-beta-D-Glucan glucohydrolase, EC 3.2.1.21
   cellobiose + H2O -> 2 D-glucose  (cytosol)
   Genes: WP_000871527.1 or SA62_RS25390

14. beta-glucoside kinase, cellobiose kinase
   ATP + cellobiose -> 6-Phospho-beta-D-glucosyl-(1,4)-D-glucose + ADP + H+  (cytosol)
   Genes: WP_001257320.1 or SA62_RS19230

15. glycogen synthase (ADPGlc), EC 2.4.1.21
   ADP alpha-D-glucoside(2-) -> ADP + Glycogen + H+  (cytosol)
   Genes: SA62_RS11255

16. glycogen phosphorylase
   Glycogen + phosphate -> D-Glucose 1-phosphate  (cytosol)
   Genes: (SA62_RS11160 or WP_000082241.1) or (WP_000993424.1 or SA62_RS11250)

17. Alpha-Glucosidase, EC 3.2.1.20
   H2O + Maltose -> 2 D-glucose  (cytosol)
   Genes: WP_000107277.1 or SA62_RS20755

18. maltose-6-phosphate hydrolase, EC 3.2.1.122
   H2O + Maltose 6-phosphate -> D-Glucose 6-phosphate + D-glucose  (cytosol)

19. alpha,alpha-trehalose-phosphate synthase (UDP-forming), EC 2.4.1.15
   D-Glucose 6-phosphate + UDPglucose -> H+ + alpha,alpha-Trehalose 6-phosphate + UDP  (cytosol)
   Genes: SA62_RS14740

20. trehalose-6-phosphate hydrolase, EC 3.2.1.93
   H2O + alpha,alpha-Trehalose 6-phosphate -> D-Glucose 6-phosphate + D-glucose  (cytosol)
   Genes: SA62_RS23370

21. trehalose-phosphatase, EC 3.1.3.12
   H2O + alpha,alpha-Trehalose 6-phosphate -> phosphate + Trehalose  (cytosol)
   Genes: SA62_RS14745

22. Alpha, Alpha-Trehalase, EC 3.2.1.28
   H2O + Trehalose -> 2 D-glucose  (cytosol)
   Genes: (WP_000612835.1 or SA62_RS14145 or WP_000934254.1) or SA62_RS11575

23. maltose O-acetyltransferase, EC 2.3.1.79
   Acetyl-CoA + Maltose <-> Acetyl-maltose + CoA  (cytosol)
   Genes: SA62_RS17950 or WP_001278793.1

24. UDPglucose Pyrophosphohydrolase, EC 3.6.1.45, 3.6.1.8, 3.6.1.9
   H2O + UDPglucose -> D-Glucose 1-phosphate + 2 H+ + UMP  (cytosol)
   Genes: SA62_RS17840

Genes: SA62_RS11155, WP_000871527.1, SA62_RS25390, WP_001257320.1, SA62_RS19230, SA62_RS23125, SA62_RS19925, WP_000648785.1, SA62_RS11160, WP_000082241.1, WP_000993424.1, SA62_RS11250, SA62_RS11255, WP_000107277.1, SA62_RS20755, SA62_RS17950, WP_001278793.1, WP_000191407.1, SA62_RS18315, SA62_RS23370, SA62_RS14745, SA62_RS14740, WP_000612835.1, SA62_RS14145, WP_000934254.1, SA62_RS11575, SA62_RS17840